De Novo Triacylglycerol Biosynthesis TG(i-21:0/18:0/i-19:0) (SMP0040936, PW041840)

Organism: Homo sapiens
Category: Metabolic

Summary:
A triglyceride (TG, triacylglycerol, TAG, or triacylglyceride) is an ester derived from glycerol and three fatty acids. Triglycerides are the main constituents of body fat in humans and other animals, as well as vegetable fat. They are also present in the blood to enable the bidirectional transference of adipose fat and blood glucose from the liver, and are a major component of human skin oils. (Wikipedia) De novo biosynthesis of triglycerides is also known as the phosphatidic acid pathway, and it is mainly associated with the liver and adipose tissue. All membrane-localized enzymes are coloured dark green in the image. First, dihydroxyacetone phosphate (or glycerone phosphate) from glycolysis is used by the cytosolic enzyme glycerol-3-phosphate dehydrogenase [NAD(+)] to synthesize sn-glycerol 3-phosphate. Second, the mitochondrial outer membrane enzyme glycerol-3-phosphate acyltransferase esterifies an acyl-group to the sn-1 position of sn-glycerol 3-phosphate to form 1-acyl-sn-glycerol 3-phosphate (lysophosphatidic acid or LPA). The next three steps are localized to the endoplasmic reticulum membrane. The enzyme 1-acyl-sn-glycerol-3-phosphate acyltransferase converts LPA into phosphatidic acid (1,2-diacyl-sn-glycerol 3-phosphate) by esterifying an acyl-group to the sn-2 position of the glycerol backbone. Next, magnesium-dependent phosphatidate phosphatase catalyzes the conversion of phosphatidic acid into diacylglycerol. Last, the enzyme diacylglycerol O-acyltransferase synthesizes triacylglycerol from diacylglycerol and a fatty acyl-CoA.

Steps:
1. NADH + Dihydroxyacetone phosphate + Hydrogen Ion => NAD + Glycerol 3-phosphate; enzyme: Glycerol-3-phosphate dehydrogenase [NAD(+)], cytoplasmic (GPD1)
2. Isoheneicosanoyl-CoA + Glycerol 3-phosphate => Coenzyme A + LPA(i-21:0/0:0); enzyme: Glycerol-3-phosphate acyltransferase 1, mitochondrial (GPAM)
3. Stearoyl-CoA + LPA(i-21:0/0:0) => Coenzyme A + PA(i-21:0/18:0); enzyme: 1-acyl-sn-glycerol-3-phosphate acyltransferase alpha (AGPAT1)
4. Water + PA(i-21:0/18:0) => DG(i-21:0/18:0/0:0) + Phosphate; enzyme: Phosphatidate phosphatase LPIN1 (LPIN1)
5. DG(i-21:0/18:0/0:0) + Isononadecanoyl-CoA => Coenzyme A + TG(i-21:0/18:0/i-19:0); enzyme: Diacylglycerol O-acyltransferase 1 (DGAT1)

Linked pathways:
Glycolysis via Dihydroxyacetone phosphate

Proteins:
Glycerol-3-phosphate acyltransferase 1, mitochondrial (GPAM, Q9HCL2); Glycerol-3-phosphate dehydrogenase [NAD(+)], cytoplasmic (GPD1, P21695); 1-acyl-sn-glycerol-3-phosphate acyltransferase alpha (AGPAT1, Q99943); Diacylglycerol O-acyltransferase 1 (DGAT1, O75907); Phosphatidate phosphatase LPIN1 (LPIN1, Q14693)

Metabolites:
Coenzyme A; DG(i-21:0/18:0/0:0); Dihydroxyacetone phosphate; Glycerol 3-phosphate; Hydrogen Ion; Isoheneicosanoyl-CoA; Isononadecanoyl-CoA; LPA(i-21:0/0:0); NAD; NADH; PA(i-21:0/18:0); Phosphate; Stearoyl-CoA; TG(i-21:0/18:0/i-19:0); Water

References:
PMID 18238778, PMID 21873652, PMID 16214399, PMID 8944226, PMID 24549054, PMID 7772607, PMID 14702039, PMID 17974005